Model Exported from COBRA Toolbox (emilpaulitz/PCM): Lightreactions (part 30 of 52)
Organism: an organism or community that the file does not name
1629 reactions and 110 genes.

- 2 H2O, water [chloroplast] + 4 H+, proton [chloroplast] + 4 Photon [chloroplast] + 2 Plastoquinone-9 [chloroplast] + 0.0101535 prot_G00236 [chloroplast] + 0.00851752 prot_G00247 [chloroplast] + 0.0043989 prot_G00294 [chloroplast] + 0.00585607 prot_G00357 [chloroplast] + 0.00411388 prot_G00602 [chloroplast] + 0.00354605 prot_G00645 [chloroplast] + 0.00334461 prot_G00899 [chloroplast] + 0.0105954 prot_G00948 [chloroplast] + 0.00721216 prot_G00996 [chloroplast] + 0.0266649 prot_G01623 [chloroplast] + 0.0170967 prot_G01637 [chloroplast] + 0.0033811 prot_G01673 [chloroplast] + 0.0118793 prot_G01693 [chloroplast] + 0.0144323 prot_P56761 [chloroplast] + 0.00342562 prot_P56779 [chloroplast] + 0.00150243 prot_P56781 [chloroplast] + 0.0025454 prot_P56782 [chloroplast] + 0.00239724 prot_P56790 [chloroplast] + 0.00163125 prot_P60129 [chloroplast] + 0.00139477 prot_P61839 [chloroplast] + 0.00161446 prot_P62095 [chloroplast] + 0.00152104 prot_P62100 [chloroplast] + 0.00138054 prot_P62109 [chloroplast] + 0.00172321 prot_P62113 [chloroplast] -> O2, oxygen [chloroplast] + 4 H+, proton [thylakoidLumen] + 2 Plastoquinol-9 [chloroplast]. photosystem II (EC 1.10.3.9), encoded by ATSah_0_CG10560 and ATSah_0_CG10980 and ATSah_0_CG11100 and ATSah_0_CG11420 and ATSah_0_1G15510 and ATSah_0_1G42560 and ATSah_0_1G60130 and ATSah_0_1G70900 and ATSah_0_2G15380 and ATSah_0_2G30860 and ATSah_0_3G30240 and ATSah_0_3G46130 and ATSah_0_4G29200 and AtCg00070 and AtCg00080 and AtCg00220 and AtCg00270 and AtCg00300 and AtCg00550 and AtCg00560 and AtCg00570 and AtCg00580 and AtCg00690 and AtCg00700.
- 2 H2O, water [chloroplast] + 4 H+, proton [chloroplast] + 4 Photon [chloroplast] + 2 Plastoquinone-9 [chloroplast] + 0.0101535 prot_G00236 [chloroplast] + 0.00851752 prot_G00247 [chloroplast] + 0.0043989 prot_G00294 [chloroplast] + 0.00585607 prot_G00357 [chloroplast] + 0.00411388 prot_G00602 [chloroplast] + 0.00354605 prot_G00645 [chloroplast] + 0.00334461 prot_G00899 [chloroplast] + 0.00721216 prot_G00996 [chloroplast] + 0.0106338 prot_G01424 [chloroplast] + 0.0266649 prot_G01579 [chloroplast] + 0.0033811 prot_G01591 [chloroplast] + 0.0170967 prot_G01606 [chloroplast] + 0.0118793 prot_G01693 [chloroplast] + 0.0144323 prot_P56761 [chloroplast] + 0.00342562 prot_P56779 [chloroplast] + 0.00150243 prot_P56781 [chloroplast] + 0.0025454 prot_P56782 [chloroplast] + 0.00239724 prot_P56790 [chloroplast] + 0.00163125 prot_P60129 [chloroplast] + 0.00139477 prot_P61839 [chloroplast] + 0.00161446 prot_P62095 [chloroplast] + 0.00152104 prot_P62100 [chloroplast] + 0.00138054 prot_P62109 [chloroplast] + 0.00172321 prot_P62113 [chloroplast] -> O2, oxygen [chloroplast] + 4 H+, proton [thylakoidLumen] + 2 Plastoquinol-9 [chloroplast]. photosystem II (EC 1.10.3.9), encoded by ATSah_0_CG10480 and ATSah_0_CG10990 and ATSah_0_CG11090 and ATSah_0_CG11420 and ATSah_0_1G15510 and ATSah_0_1G42560 and ATSah_0_1G60130 and ATSah_0_1G70900 and ATSah_0_2G15380 and ATSah_0_2G30860 and ATSah_0_3G30240 and ATSah_0_4G29200 and ATSah_0_5G64760 and AtCg00070 and AtCg00080 and AtCg00220 and AtCg00270 and AtCg00300 and AtCg00550 and AtCg00560 and AtCg00570 and AtCg00580 and AtCg00690 and AtCg00700.
- 2 H2O, water [chloroplast] + 4 H+, proton [chloroplast] + 4 Photon [chloroplast] + 2 Plastoquinone-9 [chloroplast] + 0.0101535 prot_G00236 [chloroplast] + 0.00851752 prot_G00247 [chloroplast] + 0.0043989 prot_G00294 [chloroplast] + 0.00585607 prot_G00357 [chloroplast] + 0.00411388 prot_G00602 [chloroplast] + 0.00354605 prot_G00645 [chloroplast] + 0.00334461 prot_G00899 [chloroplast] + 0.0105954 prot_G00948 [chloroplast] + 0.00721216 prot_G00996 [chloroplast] + 0.0033811 prot_G01591 [chloroplast] + 0.0170967 prot_G01637 [chloroplast] + 0.0118793 prot_G01693 [chloroplast] + 0.0266649 prot_G01737 [chloroplast] + 0.0144323 prot_P56761 [chloroplast] + 0.00342562 prot_P56779 [chloroplast] + 0.00150243 prot_P56781 [chloroplast] + 0.0025454 prot_P56782 [chloroplast] + 0.00239724 prot_P56790 [chloroplast] + 0.00163125 prot_P60129 [chloroplast] + 0.00139477 prot_P61839 [chloroplast] + 0.00161446 prot_P62095 [chloroplast] + 0.00152104 prot_P62100 [chloroplast] + 0.00138054 prot_P62109 [chloroplast] + 0.00172321 prot_P62113 [chloroplast] -> O2, oxygen [chloroplast] + 4 H+, proton [thylakoidLumen] + 2 Plastoquinol-9 [chloroplast]. photosystem II (EC 1.10.3.9), encoded by ATSah_0_CG10660 and ATSah_0_CG10980 and ATSah_0_CG10990 and ATSah_0_CG11420 and ATSah_0_1G15510 and ATSah_0_1G42560 and ATSah_0_1G60130 and ATSah_0_1G70900 and ATSah_0_2G15380 and ATSah_0_2G30860 and ATSah_0_3G30240 and ATSah_0_3G46130 and ATSah_0_4G29200 and AtCg00070 and AtCg00080 and AtCg00220 and AtCg00270 and AtCg00300 and AtCg00550 and AtCg00560 and AtCg00570 and AtCg00580 and AtCg00690 and AtCg00700.
- 2 H2O, water [chloroplast] + 4 H+, proton [chloroplast] + 4 Photon [chloroplast] + 2 Plastoquinone-9 [chloroplast] + 0.0101535 prot_G00236 [chloroplast] + 0.00851752 prot_G00247 [chloroplast] + 0.0043989 prot_G00294 [chloroplast] + 0.00585607 prot_G00357 [chloroplast] + 0.00411388 prot_G00602 [chloroplast] + 0.00354605 prot_G00645 [chloroplast] + 0.00334461 prot_G00899 [chloroplast] + 0.0105954 prot_G00948 [chloroplast] + 0.00721216 prot_G00996 [chloroplast] + 0.0033811 prot_G01701 [chloroplast] + 0.0170967 prot_G01712 [chloroplast] + 0.0118793 prot_G01719 [chloroplast] + 0.0266649 prot_G01737 [chloroplast] + 0.0144323 prot_P56761 [chloroplast] + 0.00342562 prot_P56779 [chloroplast] + 0.00150243 prot_P56781 [chloroplast] + 0.0025454 prot_P56782 [chloroplast] + 0.00239724 prot_P56790 [chloroplast] + 0.00163125 prot_P60129 [chloroplast] + 0.00139477 prot_P61839 [chloroplast] + 0.00161446 prot_P62095 [chloroplast] + 0.00152104 prot_P62100 [chloroplast] + 0.00138054 prot_P62109 [chloroplast] + 0.00172321 prot_P62113 [chloroplast] -> O2, oxygen [chloroplast] + 4 H+, proton [thylakoidLumen] + 2 Plastoquinol-9 [chloroplast]. photosystem II (EC 1.10.3.9), encoded by ATSah_0_CG10660 and ATSah_0_CG10880 and ATSah_0_CG10890 and ATSah_0_CG11620 and ATSah_0_1G15510 and ATSah_0_1G42560 and ATSah_0_1G60130 and ATSah_0_1G70900 and ATSah_0_2G15380 and ATSah_0_2G30860 and ATSah_0_3G30240 and ATSah_0_3G46130 and ATSah_0_4G29200 and AtCg00070 and AtCg00080 and AtCg00220 and AtCg00270 and AtCg00300 and AtCg00550 and AtCg00560 and AtCg00570 and AtCg00580 and AtCg00690 and AtCg00700.
- 2 H2O, water [chloroplast] + 4 H+, proton [chloroplast] + 4 Photon [chloroplast] + 2 Plastoquinone-9 [chloroplast] + 0.0101535 prot_G00236 [chloroplast] + 0.00851752 prot_G00247 [chloroplast] + 0.0043989 prot_G00294 [chloroplast] + 0.00585607 prot_G00357 [chloroplast] + 0.00411388 prot_G00602 [chloroplast] + 0.00354605 prot_G00645 [chloroplast] + 0.00334461 prot_G00899 [chloroplast] + 0.0105954 prot_G00948 [chloroplast] + 0.00721216 prot_G00996 [chloroplast] + 0.0266649 prot_G01623 [chloroplast] + 0.0170967 prot_G01637 [chloroplast] + 0.0033811 prot_G01701 [chloroplast] + 0.0118793 prot_G01719 [chloroplast] + 0.0144323 prot_P56761 [chloroplast] + 0.00342562 prot_P56779 [chloroplast] + 0.00150243 prot_P56781 [chloroplast] + 0.0025454 prot_P56782 [chloroplast] + 0.00239724 prot_P56790 [chloroplast] + 0.00163125 prot_P60129 [chloroplast] + 0.00139477 prot_P61839 [chloroplast] + 0.00161446 prot_P62095 [chloroplast] + 0.00152104 prot_P62100 [chloroplast] + 0.00138054 prot_P62109 [chloroplast] + 0.00172321 prot_P62113 [chloroplast] -> O2, oxygen [chloroplast] + 4 H+, proton [thylakoidLumen] + 2 Plastoquinol-9 [chloroplast]. photosystem II (EC 1.10.3.9), encoded by ATSah_0_CG10560 and ATSah_0_CG10890 and ATSah_0_CG10980 and ATSah_0_CG11620 and ATSah_0_1G15510 and ATSah_0_1G42560 and ATSah_0_1G60130 and ATSah_0_1G70900 and ATSah_0_2G15380 and ATSah_0_2G30860 and ATSah_0_3G30240 and ATSah_0_3G46130 and ATSah_0_4G29200 and AtCg00070 and AtCg00080 and AtCg00220 and AtCg00270 and AtCg00300 and AtCg00550 and AtCg00560 and AtCg00570 and AtCg00580 and AtCg00690 and AtCg00700.
- 2 H2O, water [chloroplast] + 4 H+, proton [chloroplast] + 4 Photon [chloroplast] + 2 Plastoquinone-9 [chloroplast] + 0.0101535 prot_G00236 [chloroplast] + 0.00851752 prot_G00247 [chloroplast] + 0.0043989 prot_G00294 [chloroplast] + 0.00585607 prot_G00357 [chloroplast] + 0.00411388 prot_G00602 [chloroplast] + 0.00354605 prot_G00645 [chloroplast] + 0.00334461 prot_G00899 [chloroplast] + 0.0105954 prot_G00948 [chloroplast] + 0.00721216 prot_G00996 [chloroplast] + 0.0033811 prot_G01591 [chloroplast] + 0.0266649 prot_G01623 [chloroplast] + 0.0170967 prot_G01712 [chloroplast] + 0.0118793 prot_G01719 [chloroplast] + 0.0144323 prot_P56761 [chloroplast] + 0.00342562 prot_P56779 [chloroplast] + 0.00150243 prot_P56781 [chloroplast] + 0.0025454 prot_P56782 [chloroplast] + 0.00239724 prot_P56790 [chloroplast] + 0.00163125 prot_P60129 [chloroplast] + 0.00139477 prot_P61839 [chloroplast] + 0.00161446 prot_P62095 [chloroplast] + 0.00152104 prot_P62100 [chloroplast] + 0.00138054 prot_P62109 [chloroplast] + 0.00172321 prot_P62113 [chloroplast] -> O2, oxygen [chloroplast] + 4 H+, proton [thylakoidLumen] + 2 Plastoquinol-9 [chloroplast]. photosystem II (EC 1.10.3.9), encoded by ATSah_0_CG10560 and ATSah_0_CG10880 and ATSah_0_CG10990 and ATSah_0_CG11620 and ATSah_0_1G15510 and ATSah_0_1G42560 and ATSah_0_1G60130 and ATSah_0_1G70900 and ATSah_0_2G15380 and ATSah_0_2G30860 and ATSah_0_3G30240 and ATSah_0_3G46130 and ATSah_0_4G29200 and AtCg00070 and AtCg00080 and AtCg00220 and AtCg00270 and AtCg00300 and AtCg00550 and AtCg00560 and AtCg00570 and AtCg00580 and AtCg00690 and AtCg00700.
- 2 H2O, water [chloroplast] + 4 H+, proton [chloroplast] + 4 Photon [chloroplast] + 2 Plastoquinone-9 [chloroplast] + 0.0101535 prot_G00236 [chloroplast] + 0.00851752 prot_G00247 [chloroplast] + 0.0043989 prot_G00294 [chloroplast] + 0.00585607 prot_G00357 [chloroplast] + 0.00411388 prot_G00602 [chloroplast] + 0.00354605 prot_G00645 [chloroplast] + 0.00334461 prot_G00899 [chloroplast] + 0.0105954 prot_G00948 [chloroplast] + 0.00721216 prot_G00996 [chloroplast] + 0.0170967 prot_G01606 [chloroplast] + 0.0118793 prot_G01693 [chloroplast] + 0.0033811 prot_G01701 [chloroplast] + 0.0266649 prot_G01722 [chloroplast] + 0.0144323 prot_P56761 [chloroplast] + 0.00342562 prot_P56779 [chloroplast] + 0.00150243 prot_P56781 [chloroplast] + 0.0025454 prot_P56782 [chloroplast] + 0.00239724 prot_P56790 [chloroplast] + 0.00163125 prot_P60129 [chloroplast] + 0.00139477 prot_P61839 [chloroplast] + 0.00161446 prot_P62095 [chloroplast] + 0.00152104 prot_P62100 [chloroplast] + 0.00138054 prot_P62109 [chloroplast] + 0.00172321 prot_P62113 [chloroplast] -> O2, oxygen [chloroplast] + 4 H+, proton [thylakoidLumen] + 2 Plastoquinol-9 [chloroplast]. photosystem II (EC 1.10.3.9), encoded by ATSah_0_CG10620 and ATSah_0_CG10890 and ATSah_0_CG11090 and ATSah_0_CG11420 and ATSah_0_1G15510 and ATSah_0_1G42560 and ATSah_0_1G60130 and ATSah_0_1G70900 and ATSah_0_2G15380 and ATSah_0_2G30860 and ATSah_0_3G30240 and ATSah_0_3G46130 and ATSah_0_4G29200 and AtCg00070 and AtCg00080 and AtCg00220 and AtCg00270 and AtCg00300 and AtCg00550 and AtCg00560 and AtCg00570 and AtCg00580 and AtCg00690 and AtCg00700.
- 2 H2O, water [chloroplast] + 4 H+, proton [chloroplast] + 4 Photon [chloroplast] + 2 Plastoquinone-9 [chloroplast] + 0.0101535 prot_G00236 [chloroplast] + 0.00851752 prot_G00247 [chloroplast] + 0.0043989 prot_G00294 [chloroplast] + 0.00585607 prot_G00357 [chloroplast] + 0.00411388 prot_G00602 [chloroplast] + 0.00354605 prot_G00645 [chloroplast] + 0.00334461 prot_G00899 [chloroplast] + 0.0105954 prot_G00948 [chloroplast] + 0.00721216 prot_G00996 [chloroplast] + 0.0033811 prot_G01673 [chloroplast] + 0.0118793 prot_G01693 [chloroplast] + 0.0170967 prot_G01712 [chloroplast] + 0.0266649 prot_G01722 [chloroplast] + 0.0144323 prot_P56761 [chloroplast] + 0.00342562 prot_P56779 [chloroplast] + 0.00150243 prot_P56781 [chloroplast] + 0.0025454 prot_P56782 [chloroplast] + 0.00239724 prot_P56790 [chloroplast] + 0.00163125 prot_P60129 [chloroplast] + 0.00139477 prot_P61839 [chloroplast] + 0.00161446 prot_P62095 [chloroplast] + 0.00152104 prot_P62100 [chloroplast] + 0.00138054 prot_P62109 [chloroplast] + 0.00172321 prot_P62113 [chloroplast] -> O2, oxygen [chloroplast] + 4 H+, proton [thylakoidLumen] + 2 Plastoquinol-9 [chloroplast]. photosystem II (EC 1.10.3.9), encoded by ATSah_0_CG10620 and ATSah_0_CG10880 and ATSah_0_CG11100 and ATSah_0_CG11420 and ATSah_0_1G15510 and ATSah_0_1G42560 and ATSah_0_1G60130 and ATSah_0_1G70900 and ATSah_0_2G15380 and ATSah_0_2G30860 and ATSah_0_3G30240 and ATSah_0_3G46130 and ATSah_0_4G29200 and AtCg00070 and AtCg00080 and AtCg00220 and AtCg00270 and AtCg00300 and AtCg00550 and AtCg00560 and AtCg00570 and AtCg00580 and AtCg00690 and AtCg00700.
- 2 H2O, water [chloroplast] + 4 H+, proton [chloroplast] + 4 Photon [chloroplast] + 2 Plastoquinone-9 [chloroplast] + 0.0101535 prot_G00236 [chloroplast] + 0.00851752 prot_G00247 [chloroplast] + 0.0043989 prot_G00294 [chloroplast] + 0.00585607 prot_G00357 [chloroplast] + 0.00411388 prot_G00602 [chloroplast] + 0.00354605 prot_G00645 [chloroplast] + 0.00334461 prot_G00899 [chloroplast] + 0.0105954 prot_G00948 [chloroplast] + 0.00721216 prot_G00996 [chloroplast] + 0.0170967 prot_G01606 [chloroplast] + 0.0033811 prot_G01673 [chloroplast] + 0.0118793 prot_G01719 [chloroplast] + 0.0266649 prot_G01748 [chloroplast] + 0.0144323 prot_P56761 [chloroplast] + 0.00342562 prot_P56779 [chloroplast] + 0.00150243 prot_P56781 [chloroplast] + 0.0025454 prot_P56782 [chloroplast] + 0.00239724 prot_P56790 [chloroplast] + 0.00163125 prot_P60129 [chloroplast] + 0.00139477 prot_P61839 [chloroplast] + 0.00161446 prot_P62095 [chloroplast] + 0.00152104 prot_P62100 [chloroplast] + 0.00138054 prot_P62109 [chloroplast] + 0.00172321 prot_P62113 [chloroplast] -> O2, oxygen [chloroplast] + 4 H+, proton [thylakoidLumen] + 2 Plastoquinol-9 [chloroplast]. photosystem II (EC 1.10.3.9), encoded by ATSah_0_CG10210 and ATSah_0_CG11090 and ATSah_0_CG11100 and ATSah_0_CG11620 and ATSah_0_1G15510 and ATSah_0_1G42560 and ATSah_0_1G60130 and ATSah_0_1G70900 and ATSah_0_2G15380 and ATSah_0_2G30860 and ATSah_0_3G30240 and ATSah_0_3G46130 and ATSah_0_4G29200 and AtCg00070 and AtCg00080 and AtCg00220 and AtCg00270 and AtCg00300 and AtCg00550 and AtCg00560 and AtCg00570 and AtCg00580 and AtCg00690 and AtCg00700.
- 2 H2O, water [chloroplast] + 4 H+, proton [chloroplast] + 4 Photon [chloroplast] + 2 Plastoquinone-9 [chloroplast] + 0.0101535 prot_G00236 [chloroplast] + 0.00851752 prot_G00247 [chloroplast] + 0.0043989 prot_G00294 [chloroplast] + 0.00585607 prot_G00357 [chloroplast] + 0.00411388 prot_G00602 [chloroplast] + 0.00354605 prot_G00645 [chloroplast] + 0.00334461 prot_G00899 [chloroplast] + 0.0105954 prot_G00948 [chloroplast] + 0.00721216 prot_G00996 [chloroplast] + 0.0033811 prot_G01591 [chloroplast] + 0.0170967 prot_G01637 [chloroplast] + 0.0118793 prot_G01693 [chloroplast] + 0.0266649 prot_G01722 [chloroplast] + 0.0144323 prot_P56761 [chloroplast] + 0.00342562 prot_P56779 [chloroplast] + 0.00150243 prot_P56781 [chloroplast] + 0.0025454 prot_P56782 [chloroplast] + 0.00239724 prot_P56790 [chloroplast] + 0.00163125 prot_P60129 [chloroplast] + 0.00139477 prot_P61839 [chloroplast] + 0.00161446 prot_P62095 [chloroplast] + 0.00152104 prot_P62100 [chloroplast] + 0.00138054 prot_P62109 [chloroplast] + 0.00172321 prot_P62113 [chloroplast] -> O2, oxygen [chloroplast] + 4 H+, proton [thylakoidLumen] + 2 Plastoquinol-9 [chloroplast]. photosystem II (EC 1.10.3.9), encoded by ATSah_0_CG10620 and ATSah_0_CG10980 and ATSah_0_CG10990 and ATSah_0_CG11420 and ATSah_0_1G15510 and ATSah_0_1G42560 and ATSah_0_1G60130 and ATSah_0_1G70900 and ATSah_0_2G15380 and ATSah_0_2G30860 and ATSah_0_3G30240 and ATSah_0_3G46130 and ATSah_0_4G29200 and AtCg00070 and AtCg00080 and AtCg00220 and AtCg00270 and AtCg00300 and AtCg00550 and AtCg00560 and AtCg00570 and AtCg00580 and AtCg00690 and AtCg00700.
- 2 H2O, water [chloroplast] + 4 H+, proton [chloroplast] + 4 Photon [chloroplast] + 2 Plastoquinone-9 [chloroplast] + 0.0101535 prot_G00236 [chloroplast] + 0.00851752 prot_G00247 [chloroplast] + 0.0043989 prot_G00294 [chloroplast] + 0.00585607 prot_G00357 [chloroplast] + 0.00411388 prot_G00602 [chloroplast] + 0.00354605 prot_G00645 [chloroplast] + 0.00334461 prot_G00899 [chloroplast] + 0.0105954 prot_G00948 [chloroplast] + 0.00721216 prot_G00996 [chloroplast] + 0.0033811 prot_G01701 [chloroplast] + 0.0170967 prot_G01712 [chloroplast] + 0.0118793 prot_G01719 [chloroplast] + 0.0266649 prot_G01722 [chloroplast] + 0.0144323 prot_P56761 [chloroplast] + 0.00342562 prot_P56779 [chloroplast] + 0.00150243 prot_P56781 [chloroplast] + 0.0025454 prot_P56782 [chloroplast] + 0.00239724 prot_P56790 [chloroplast] + 0.00163125 prot_P60129 [chloroplast] + 0.00139477 prot_P61839 [chloroplast] + 0.00161446 prot_P62095 [chloroplast] + 0.00152104 prot_P62100 [chloroplast] + 0.00138054 prot_P62109 [chloroplast] + 0.00172321 prot_P62113 [chloroplast] -> O2, oxygen [chloroplast] + 4 H+, proton [thylakoidLumen] + 2 Plastoquinol-9 [chloroplast]. photosystem II (EC 1.10.3.9), encoded by ATSah_0_CG10620 and ATSah_0_CG10880 and ATSah_0_CG10890 and ATSah_0_CG11620 and ATSah_0_1G15510 and ATSah_0_1G42560 and ATSah_0_1G60130 and ATSah_0_1G70900 and ATSah_0_2G15380 and ATSah_0_2G30860 and ATSah_0_3G30240 and ATSah_0_3G46130 and ATSah_0_4G29200 and AtCg00070 and AtCg00080 and AtCg00220 and AtCg00270 and AtCg00300 and AtCg00550 and AtCg00560 and AtCg00570 and AtCg00580 and AtCg00690 and AtCg00700.
- 2 H2O, water [chloroplast] + 4 H+, proton [chloroplast] + 4 Photon [chloroplast] + 2 Plastoquinone-9 [chloroplast] + 0.0101535 prot_G00236 [chloroplast] + 0.00851752 prot_G00247 [chloroplast] + 0.0043989 prot_G00294 [chloroplast] + 0.00585607 prot_G00357 [chloroplast] + 0.00411388 prot_G00602 [chloroplast] + 0.00354605 prot_G00645 [chloroplast] + 0.00334461 prot_G00899 [chloroplast] + 0.0105954 prot_G00948 [chloroplast] + 0.00721216 prot_G00996 [chloroplast] + 0.0266649 prot_G01579 [chloroplast] + 0.0033811 prot_G01591 [chloroplast] + 0.0170967 prot_G01606 [chloroplast] + 0.0118793 prot_G01693 [chloroplast] + 0.0144323 prot_P56761 [chloroplast] + 0.00342562 prot_P56779 [chloroplast] + 0.00150243 prot_P56781 [chloroplast] + 0.0025454 prot_P56782 [chloroplast] + 0.00239724 prot_P56790 [chloroplast] + 0.00163125 prot_P60129 [chloroplast] + 0.00139477 prot_P61839 [chloroplast] + 0.00161446 prot_P62095 [chloroplast] + 0.00152104 prot_P62100 [chloroplast] + 0.00138054 prot_P62109 [chloroplast] + 0.00172321 prot_P62113 [chloroplast] -> O2, oxygen [chloroplast] + 4 H+, proton [thylakoidLumen] + 2 Plastoquinol-9 [chloroplast]. photosystem II (EC 1.10.3.9), encoded by ATSah_0_CG10480 and ATSah_0_CG10990 and ATSah_0_CG11090 and ATSah_0_CG11420 and ATSah_0_1G15510 and ATSah_0_1G42560 and ATSah_0_1G60130 and ATSah_0_1G70900 and ATSah_0_2G15380 and ATSah_0_2G30860 and ATSah_0_3G30240 and ATSah_0_3G46130 and ATSah_0_4G29200 and AtCg00070 and AtCg00080 and AtCg00220 and AtCg00270 and AtCg00300 and AtCg00550 and AtCg00560 and AtCg00570 and AtCg00580 and AtCg00690 and AtCg00700.
- 2 H2O, water [chloroplast] + 4 H+, proton [chloroplast] + 4 Photon [chloroplast] + 2 Plastoquinone-9 [chloroplast] + 0.0101535 prot_G00236 [chloroplast] + 0.00851752 prot_G00247 [chloroplast] + 0.0043989 prot_G00294 [chloroplast] + 0.00585607 prot_G00357 [chloroplast] + 0.00411388 prot_G00602 [chloroplast] + 0.00354605 prot_G00645 [chloroplast] + 0.00334461 prot_G00899 [chloroplast] + 0.00721216 prot_G00996 [chloroplast] + 0.0106338 prot_G01424 [chloroplast] + 0.0033811 prot_G01591 [chloroplast] + 0.0170967 prot_G01606 [chloroplast] + 0.0118793 prot_G01719 [chloroplast] + 0.0266649 prot_G01722 [chloroplast] + 0.0144323 prot_P56761 [chloroplast] + 0.00342562 prot_P56779 [chloroplast] + 0.00150243 prot_P56781 [chloroplast] + 0.0025454 prot_P56782 [chloroplast] + 0.00239724 prot_P56790 [chloroplast] + 0.00163125 prot_P60129 [chloroplast] + 0.00139477 prot_P61839 [chloroplast] + 0.00161446 prot_P62095 [chloroplast] + 0.00152104 prot_P62100 [chloroplast] + 0.00138054 prot_P62109 [chloroplast] + 0.00172321 prot_P62113 [chloroplast] -> O2, oxygen [chloroplast] + 4 H+, proton [thylakoidLumen] + 2 Plastoquinol-9 [chloroplast]. photosystem II (EC 1.10.3.9), encoded by ATSah_0_CG10620 and ATSah_0_CG10990 and ATSah_0_CG11090 and ATSah_0_CG11620 and ATSah_0_1G15510 and ATSah_0_1G42560 and ATSah_0_1G60130 and ATSah_0_1G70900 and ATSah_0_2G15380 and ATSah_0_2G30860 and ATSah_0_3G30240 and ATSah_0_4G29200 and ATSah_0_5G64760 and AtCg00070 and AtCg00080 and AtCg00220 and AtCg00270 and AtCg00300 and AtCg00550 and AtCg00560 and AtCg00570 and AtCg00580 and AtCg00690 and AtCg00700.
- 2 H2O, water [chloroplast] + 4 H+, proton [chloroplast] + 4 Photon [chloroplast] + 2 Plastoquinone-9 [chloroplast] + 0.0101535 prot_G00236 [chloroplast] + 0.00851752 prot_G00247 [chloroplast] + 0.0043989 prot_G00294 [chloroplast] + 0.00585607 prot_G00357 [chloroplast] + 0.00411388 prot_G00602 [chloroplast] + 0.00354605 prot_G00645 [chloroplast] + 0.00334461 prot_G00899 [chloroplast] + 0.00721216 prot_G00996 [chloroplast] + 0.0106338 prot_G01424 [chloroplast] + 0.0266649 prot_G01579 [chloroplast] + 0.0170967 prot_G01637 [chloroplast] + 0.0033811 prot_G01673 [chloroplast] + 0.0118793 prot_G01693 [chloroplast] + 0.0144323 prot_P56761 [chloroplast] + 0.00342562 prot_P56779 [chloroplast] + 0.00150243 prot_P56781 [chloroplast] + 0.0025454 prot_P56782 [chloroplast] + 0.00239724 prot_P56790 [chloroplast] + 0.00163125 prot_P60129 [chloroplast] + 0.00139477 prot_P61839 [chloroplast] + 0.00161446 prot_P62095 [chloroplast] + 0.00152104 prot_P62100 [chloroplast] + 0.00138054 prot_P62109 [chloroplast] + 0.00172321 prot_P62113 [chloroplast] -> O2, oxygen [chloroplast] + 4 H+, proton [thylakoidLumen] + 2 Plastoquinol-9 [chloroplast]. photosystem II (EC 1.10.3.9), encoded by ATSah_0_CG10480 and ATSah_0_CG10980 and ATSah_0_CG11100 and ATSah_0_CG11420 and ATSah_0_1G15510 and ATSah_0_1G42560 and ATSah_0_1G60130 and ATSah_0_1G70900 and ATSah_0_2G15380 and ATSah_0_2G30860 and ATSah_0_3G30240 and ATSah_0_4G29200 and ATSah_0_5G64760 and AtCg00070 and AtCg00080 and AtCg00220 and AtCg00270 and AtCg00300 and AtCg00550 and AtCg00560 and AtCg00570 and AtCg00580 and AtCg00690 and AtCg00700.
- 2 H2O, water [chloroplast] + 4 H+, proton [chloroplast] + 4 Photon [chloroplast] + 2 Plastoquinone-9 [chloroplast] + 0.0101535 prot_G00236 [chloroplast] + 0.00851752 prot_G00247 [chloroplast] + 0.0043989 prot_G00294 [chloroplast] + 0.00585607 prot_G00357 [chloroplast] + 0.00411388 prot_G00602 [chloroplast] + 0.00354605 prot_G00645 [chloroplast] + 0.00334461 prot_G00899 [chloroplast] + 0.0105954 prot_G00948 [chloroplast] + 0.00721216 prot_G00996 [chloroplast] + 0.0266649 prot_G01579 [chloroplast] + 0.0170967 prot_G01637 [chloroplast] + 0.0033811 prot_G01673 [chloroplast] + 0.0118793 prot_G01693 [chloroplast] + 0.0144323 prot_P56761 [chloroplast] + 0.00342562 prot_P56779 [chloroplast] + 0.00150243 prot_P56781 [chloroplast] + 0.0025454 prot_P56782 [chloroplast] + 0.00239724 prot_P56790 [chloroplast] + 0.00163125 prot_P60129 [chloroplast] + 0.00139477 prot_P61839 [chloroplast] + 0.00161446 prot_P62095 [chloroplast] + 0.00152104 prot_P62100 [chloroplast] + 0.00138054 prot_P62109 [chloroplast] + 0.00172321 prot_P62113 [chloroplast] -> O2, oxygen [chloroplast] + 4 H+, proton [thylakoidLumen] + 2 Plastoquinol-9 [chloroplast]. photosystem II (EC 1.10.3.9), encoded by ATSah_0_CG10480 and ATSah_0_CG10980 and ATSah_0_CG11100 and ATSah_0_CG11420 and ATSah_0_1G15510 and ATSah_0_1G42560 and ATSah_0_1G60130 and ATSah_0_1G70900 and ATSah_0_2G15380 and ATSah_0_2G30860 and ATSah_0_3G30240 and ATSah_0_3G46130 and ATSah_0_4G29200 and AtCg00070 and AtCg00080 and AtCg00220 and AtCg00270 and AtCg00300 and AtCg00550 and AtCg00560 and AtCg00570 and AtCg00580 and AtCg00690 and AtCg00700.
- 2 H2O, water [chloroplast] + 4 H+, proton [chloroplast] + 4 Photon [chloroplast] + 2 Plastoquinone-9 [chloroplast] + 0.0101535 prot_G00236 [chloroplast] + 0.00851752 prot_G00247 [chloroplast] + 0.0043989 prot_G00294 [chloroplast] + 0.00585607 prot_G00357 [chloroplast] + 0.00411388 prot_G00602 [chloroplast] + 0.00354605 prot_G00645 [chloroplast] + 0.00334461 prot_G00899 [chloroplast] + 0.0105954 prot_G00948 [chloroplast] + 0.00721216 prot_G00996 [chloroplast] + 0.0266649 prot_G01579 [chloroplast] + 0.0170967 prot_G01637 [chloroplast] + 0.0033811 prot_G01701 [chloroplast] + 0.0118793 prot_G01719 [chloroplast] + 0.0144323 prot_P56761 [chloroplast] + 0.00342562 prot_P56779 [chloroplast] + 0.00150243 prot_P56781 [chloroplast] + 0.0025454 prot_P56782 [chloroplast] + 0.00239724 prot_P56790 [chloroplast] + 0.00163125 prot_P60129 [chloroplast] + 0.00139477 prot_P61839 [chloroplast] + 0.00161446 prot_P62095 [chloroplast] + 0.00152104 prot_P62100 [chloroplast] + 0.00138054 prot_P62109 [chloroplast] + 0.00172321 prot_P62113 [chloroplast] -> O2, oxygen [chloroplast] + 4 H+, proton [thylakoidLumen] + 2 Plastoquinol-9 [chloroplast]. photosystem II (EC 1.10.3.9), encoded by ATSah_0_CG10480 and ATSah_0_CG10890 and ATSah_0_CG10980 and ATSah_0_CG11620 and ATSah_0_1G15510 and ATSah_0_1G42560 and ATSah_0_1G60130 and ATSah_0_1G70900 and ATSah_0_2G15380 and ATSah_0_2G30860 and ATSah_0_3G30240 and ATSah_0_3G46130 and ATSah_0_4G29200 and AtCg00070 and AtCg00080 and AtCg00220 and AtCg00270 and AtCg00300 and AtCg00550 and AtCg00560 and AtCg00570 and AtCg00580 and AtCg00690 and AtCg00700.
- 2 H2O, water [chloroplast] + 4 H+, proton [chloroplast] + 4 Photon [chloroplast] + 2 Plastoquinone-9 [chloroplast] + 0.0101535 prot_G00236 [chloroplast] + 0.00851752 prot_G00247 [chloroplast] + 0.0043989 prot_G00294 [chloroplast] + 0.00585607 prot_G00357 [chloroplast] + 0.00411388 prot_G00602 [chloroplast] + 0.00354605 prot_G00645 [chloroplast] + 0.00334461 prot_G00899 [chloroplast] + 0.0105954 prot_G00948 [chloroplast] + 0.00721216 prot_G00996 [chloroplast] + 0.0266649 prot_G01579 [chloroplast] + 0.0033811 prot_G01591 [chloroplast] + 0.0170967 prot_G01712 [chloroplast] + 0.0118793 prot_G01719 [chloroplast] + 0.0144323 prot_P56761 [chloroplast] + 0.00342562 prot_P56779 [chloroplast] + 0.00150243 prot_P56781 [chloroplast] + 0.0025454 prot_P56782 [chloroplast] + 0.00239724 prot_P56790 [chloroplast] + 0.00163125 prot_P60129 [chloroplast] + 0.00139477 prot_P61839 [chloroplast] + 0.00161446 prot_P62095 [chloroplast] + 0.00152104 prot_P62100 [chloroplast] + 0.00138054 prot_P62109 [chloroplast] + 0.00172321 prot_P62113 [chloroplast] -> O2, oxygen [chloroplast] + 4 H+, proton [thylakoidLumen] + 2 Plastoquinol-9 [chloroplast]. photosystem II (EC 1.10.3.9), encoded by ATSah_0_CG10480 and ATSah_0_CG10880 and ATSah_0_CG10990 and ATSah_0_CG11620 and ATSah_0_1G15510 and ATSah_0_1G42560 and ATSah_0_1G60130 and ATSah_0_1G70900 and ATSah_0_2G15380 and ATSah_0_2G30860 and ATSah_0_3G30240 and ATSah_0_3G46130 and ATSah_0_4G29200 and AtCg00070 and AtCg00080 and AtCg00220 and AtCg00270 and AtCg00300 and AtCg00550 and AtCg00560 and AtCg00570 and AtCg00580 and AtCg00690 and AtCg00700.
- 2 H2O, water [chloroplast] + 4 H+, proton [chloroplast] + 4 Photon [chloroplast] + 2 Plastoquinone-9 [chloroplast] + 0.0101535 prot_G00236 [chloroplast] + 0.00851752 prot_G00247 [chloroplast] + 0.0043989 prot_G00294 [chloroplast] + 0.00585607 prot_G00357 [chloroplast] + 0.00411388 prot_G00602 [chloroplast] + 0.00354605 prot_G00645 [chloroplast] + 0.00334461 prot_G00899 [chloroplast] + 0.0105954 prot_G00948 [chloroplast] + 0.00721216 prot_G00996 [chloroplast] + 0.0170967 prot_G01606 [chloroplast] + 0.0266649 prot_G01623 [chloroplast] + 0.0118793 prot_G01693 [chloroplast] + 0.0033811 prot_G01701 [chloroplast] + 0.0144323 prot_P56761 [chloroplast] + 0.00342562 prot_P56779 [chloroplast] + 0.00150243 prot_P56781 [chloroplast] + 0.0025454 prot_P56782 [chloroplast] + 0.00239724 prot_P56790 [chloroplast] + 0.00163125 prot_P60129 [chloroplast] + 0.00139477 prot_P61839 [chloroplast] + 0.00161446 prot_P62095 [chloroplast] + 0.00152104 prot_P62100 [chloroplast] + 0.00138054 prot_P62109 [chloroplast] + 0.00172321 prot_P62113 [chloroplast] -> O2, oxygen [chloroplast] + 4 H+, proton [thylakoidLumen] + 2 Plastoquinol-9 [chloroplast]. photosystem II (EC 1.10.3.9), encoded by ATSah_0_CG10560 and ATSah_0_CG10890 and ATSah_0_CG11090 and ATSah_0_CG11420 and ATSah_0_1G15510 and ATSah_0_1G42560 and ATSah_0_1G60130 and ATSah_0_1G70900 and ATSah_0_2G15380 and ATSah_0_2G30860 and ATSah_0_3G30240 and ATSah_0_3G46130 and ATSah_0_4G29200 and AtCg00070 and AtCg00080 and AtCg00220 and AtCg00270 and AtCg00300 and AtCg00550 and AtCg00560 and AtCg00570 and AtCg00580 and AtCg00690 and AtCg00700.
- 2 H2O, water [chloroplast] + 4 H+, proton [chloroplast] + 4 Photon [chloroplast] + 2 Plastoquinone-9 [chloroplast] + 0.0101535 prot_G00236 [chloroplast] + 0.00851752 prot_G00247 [chloroplast] + 0.0043989 prot_G00294 [chloroplast] + 0.00585607 prot_G00357 [chloroplast] + 0.00411388 prot_G00602 [chloroplast] + 0.00354605 prot_G00645 [chloroplast] + 0.00334461 prot_G00899 [chloroplast] + 0.0105954 prot_G00948 [chloroplast] + 0.00721216 prot_G00996 [chloroplast] + 0.0266649 prot_G01623 [chloroplast] + 0.0033811 prot_G01673 [chloroplast] + 0.0118793 prot_G01693 [chloroplast] + 0.0170967 prot_G01712 [chloroplast] + 0.0144323 prot_P56761 [chloroplast] + 0.00342562 prot_P56779 [chloroplast] + 0.00150243 prot_P56781 [chloroplast] + 0.0025454 prot_P56782 [chloroplast] + 0.00239724 prot_P56790 [chloroplast] + 0.00163125 prot_P60129 [chloroplast] + 0.00139477 prot_P61839 [chloroplast] + 0.00161446 prot_P62095 [chloroplast] + 0.00152104 prot_P62100 [chloroplast] + 0.00138054 prot_P62109 [chloroplast] + 0.00172321 prot_P62113 [chloroplast] -> O2, oxygen [chloroplast] + 4 H+, proton [thylakoidLumen] + 2 Plastoquinol-9 [chloroplast]. photosystem II (EC 1.10.3.9), encoded by ATSah_0_CG10560 and ATSah_0_CG10880 and ATSah_0_CG11100 and ATSah_0_CG11420 and ATSah_0_1G15510 and ATSah_0_1G42560 and ATSah_0_1G60130 and ATSah_0_1G70900 and ATSah_0_2G15380 and ATSah_0_2G30860 and ATSah_0_3G30240 and ATSah_0_3G46130 and ATSah_0_4G29200 and AtCg00070 and AtCg00080 and AtCg00220 and AtCg00270 and AtCg00300 and AtCg00550 and AtCg00560 and AtCg00570 and AtCg00580 and AtCg00690 and AtCg00700.
- 2 H2O, water [chloroplast] + 4 H+, proton [chloroplast] + 4 Photon [chloroplast] + 2 Plastoquinone-9 [chloroplast] + 0.0101535 prot_G00236 [chloroplast] + 0.00851752 prot_G00247 [chloroplast] + 0.0043989 prot_G00294 [chloroplast] + 0.00585607 prot_G00357 [chloroplast] + 0.00411388 prot_G00602 [chloroplast] + 0.00354605 prot_G00645 [chloroplast] + 0.00334461 prot_G00899 [chloroplast] + 0.0105954 prot_G00948 [chloroplast] + 0.00721216 prot_G00996 [chloroplast] + 0.0170967 prot_G01637 [chloroplast] + 0.0118793 prot_G01693 [chloroplast] + 0.0033811 prot_G01701 [chloroplast] + 0.0266649 prot_G01737 [chloroplast] + 0.0144323 prot_P56761 [chloroplast] + 0.00342562 prot_P56779 [chloroplast] + 0.00150243 prot_P56781 [chloroplast] + 0.0025454 prot_P56782 [chloroplast] + 0.00239724 prot_P56790 [chloroplast] + 0.00163125 prot_P60129 [chloroplast] + 0.00139477 prot_P61839 [chloroplast] + 0.00161446 prot_P62095 [chloroplast] + 0.00152104 prot_P62100 [chloroplast] + 0.00138054 prot_P62109 [chloroplast] + 0.00172321 prot_P62113 [chloroplast] -> O2, oxygen [chloroplast] + 4 H+, proton [thylakoidLumen] + 2 Plastoquinol-9 [chloroplast]. photosystem II (EC 1.10.3.9), encoded by ATSah_0_CG10660 and ATSah_0_CG10890 and ATSah_0_CG10980 and ATSah_0_CG11420 and ATSah_0_1G15510 and ATSah_0_1G42560 and ATSah_0_1G60130 and ATSah_0_1G70900 and ATSah_0_2G15380 and ATSah_0_2G30860 and ATSah_0_3G30240 and ATSah_0_3G46130 and ATSah_0_4G29200 and AtCg00070 and AtCg00080 and AtCg00220 and AtCg00270 and AtCg00300 and AtCg00550 and AtCg00560 and AtCg00570 and AtCg00580 and AtCg00690 and AtCg00700.
- 2 H2O, water [chloroplast] + 4 H+, proton [chloroplast] + 4 Photon [chloroplast] + 2 Plastoquinone-9 [chloroplast] + 0.0101535 prot_G00236 [chloroplast] + 0.00851752 prot_G00247 [chloroplast] + 0.0043989 prot_G00294 [chloroplast] + 0.00585607 prot_G00357 [chloroplast] + 0.00411388 prot_G00602 [chloroplast] + 0.00354605 prot_G00645 [chloroplast] + 0.00334461 prot_G00899 [chloroplast] + 0.0105954 prot_G00948 [chloroplast] + 0.00721216 prot_G00996 [chloroplast] + 0.0033811 prot_G01591 [chloroplast] + 0.0118793 prot_G01693 [chloroplast] + 0.0170967 prot_G01712 [chloroplast] + 0.0266649 prot_G01737 [chloroplast] + 0.0144323 prot_P56761 [chloroplast] + 0.00342562 prot_P56779 [chloroplast] + 0.00150243 prot_P56781 [chloroplast] + 0.0025454 prot_P56782 [chloroplast] + 0.00239724 prot_P56790 [chloroplast] + 0.00163125 prot_P60129 [chloroplast] + 0.00139477 prot_P61839 [chloroplast] + 0.00161446 prot_P62095 [chloroplast] + 0.00152104 prot_P62100 [chloroplast] + 0.00138054 prot_P62109 [chloroplast] + 0.00172321 prot_P62113 [chloroplast] -> O2, oxygen [chloroplast] + 4 H+, proton [thylakoidLumen] + 2 Plastoquinol-9 [chloroplast]. photosystem II (EC 1.10.3.9), encoded by ATSah_0_CG10660 and ATSah_0_CG10880 and ATSah_0_CG10990 and ATSah_0_CG11420 and ATSah_0_1G15510 and ATSah_0_1G42560 and ATSah_0_1G60130 and ATSah_0_1G70900 and ATSah_0_2G15380 and ATSah_0_2G30860 and ATSah_0_3G30240 and ATSah_0_3G46130 and ATSah_0_4G29200 and AtCg00070 and AtCg00080 and AtCg00220 and AtCg00270 and AtCg00300 and AtCg00550 and AtCg00560 and AtCg00570 and AtCg00580 and AtCg00690 and AtCg00700.
- 2 H2O, water [chloroplast] + 4 H+, proton [chloroplast] + 4 Photon [chloroplast] + 2 Plastoquinone-9 [chloroplast] + 0.0101535 prot_G00236 [chloroplast] + 0.00851752 prot_G00247 [chloroplast] + 0.0043989 prot_G00294 [chloroplast] + 0.00585607 prot_G00357 [chloroplast] + 0.00411388 prot_G00602 [chloroplast] + 0.00354605 prot_G00645 [chloroplast] + 0.00334461 prot_G00899 [chloroplast] + 0.0105954 prot_G00948 [chloroplast] + 0.00721216 prot_G00996 [chloroplast] + 0.0033811 prot_G01591 [chloroplast] + 0.0266649 prot_G01623 [chloroplast] + 0.0170967 prot_G01637 [chloroplast] + 0.0118793 prot_G01693 [chloroplast] + 0.0144323 prot_P56761 [chloroplast] + 0.00342562 prot_P56779 [chloroplast] + 0.00150243 prot_P56781 [chloroplast] + 0.0025454 prot_P56782 [chloroplast] + 0.00239724 prot_P56790 [chloroplast] + 0.00163125 prot_P60129 [chloroplast] + 0.00139477 prot_P61839 [chloroplast] + 0.00161446 prot_P62095 [chloroplast] + 0.00152104 prot_P62100 [chloroplast] + 0.00138054 prot_P62109 [chloroplast] + 0.00172321 prot_P62113 [chloroplast] -> O2, oxygen [chloroplast] + 4 H+, proton [thylakoidLumen] + 2 Plastoquinol-9 [chloroplast]. photosystem II (EC 1.10.3.9), encoded by ATSah_0_CG10560 and ATSah_0_CG10980 and ATSah_0_CG10990 and ATSah_0_CG11420 and ATSah_0_1G15510 and ATSah_0_1G42560 and ATSah_0_1G60130 and ATSah_0_1G70900 and ATSah_0_2G15380 and ATSah_0_2G30860 and ATSah_0_3G30240 and ATSah_0_3G46130 and ATSah_0_4G29200 and AtCg00070 and AtCg00080 and AtCg00220 and AtCg00270 and AtCg00300 and AtCg00550 and AtCg00560 and AtCg00570 and AtCg00580 and AtCg00690 and AtCg00700.
- 2 H2O, water [chloroplast] + 4 H+, proton [chloroplast] + 4 Photon [chloroplast] + 2 Plastoquinone-9 [chloroplast] + 0.0101535 prot_G00236 [chloroplast] + 0.00851752 prot_G00247 [chloroplast] + 0.0043989 prot_G00294 [chloroplast] + 0.00585607 prot_G00357 [chloroplast] + 0.00411388 prot_G00602 [chloroplast] + 0.00354605 prot_G00645 [chloroplast] + 0.00334461 prot_G00899 [chloroplast] + 0.0105954 prot_G00948 [chloroplast] + 0.00721216 prot_G00996 [chloroplast] + 0.0266649 prot_G01623 [chloroplast] + 0.0033811 prot_G01701 [chloroplast] + 0.0170967 prot_G01712 [chloroplast] + 0.0118793 prot_G01719 [chloroplast] + 0.0144323 prot_P56761 [chloroplast] + 0.00342562 prot_P56779 [chloroplast] + 0.00150243 prot_P56781 [chloroplast] + 0.0025454 prot_P56782 [chloroplast] + 0.00239724 prot_P56790 [chloroplast] + 0.00163125 prot_P60129 [chloroplast] + 0.00139477 prot_P61839 [chloroplast] + 0.00161446 prot_P62095 [chloroplast] + 0.00152104 prot_P62100 [chloroplast] + 0.00138054 prot_P62109 [chloroplast] + 0.00172321 prot_P62113 [chloroplast] -> O2, oxygen [chloroplast] + 4 H+, proton [thylakoidLumen] + 2 Plastoquinol-9 [chloroplast]. photosystem II (EC 1.10.3.9), encoded by ATSah_0_CG10560 and ATSah_0_CG10880 and ATSah_0_CG10890 and ATSah_0_CG11620 and ATSah_0_1G15510 and ATSah_0_1G42560 and ATSah_0_1G60130 and ATSah_0_1G70900 and ATSah_0_2G15380 and ATSah_0_2G30860 and ATSah_0_3G30240 and ATSah_0_3G46130 and ATSah_0_4G29200 and AtCg00070 and AtCg00080 and AtCg00220 and AtCg00270 and AtCg00300 and AtCg00550 and AtCg00560 and AtCg00570 and AtCg00580 and AtCg00690 and AtCg00700.